AGORA2 Clostridium botulinum B str Eklund 17B: Folate metabolism
Organism: Clostridium botulinum B str Eklund 17B
24 reactions and 20 genes.

1. 5-Formyltetrahydrofolate:L-glutamate N-formiminotransferase (5MTHFGLUNFT)
   5-formyltetrahydrofolate(2-) + L-glutamate <-> H+ + N-Formyl-L-glutamate + 5,6,7,8-Tetrahydrofolate  (cytosol)
   Genes: CB17B_RS05910 or WP_012425554.1

2. Dihydrofolate Reductase (DHFR), EC 1.5.1.3
   7,8-Dihydrofolate + H+ + NADPH <-> NADP+ + 5,6,7,8-Tetrahydrofolate  (cytosol)
   Genes: 508765.6.3342_12.peg
   Rhea 15012; KEGG R00939; MetaNetX MNXR97401

3. TetrahydrofolateL-glutamate gamma-ligase (ADP-forming) (FPGS_tm), EC 6.3.2.17
   ATP + L-glutamate + 5,6,7,8-Tetrahydrofolate -> ADP + H+ + phosphate + Tetrahydrofolyl-[Glu](2)  (cytosol)
   Genes: 508765.6.2418_11_19.peg
   MetaNetX MNXR82872

4. Formate-Tetrahydrofolate Ligase (FTHFL), EC 6.3.2.17
   ATP + Formate + 5,6,7,8-Tetrahydrofolate -> 10-Formyltetrahydrofolate + ADP + phosphate  (cytosol)
   Genes: WP_012423596.1 or CB17B_RS00850
   MetaNetX MNXR2319

5. Folylpolyglutamate Synthetase (10Fthf) (FPGS7), EC 6.3.2.17
   10-Formyltetrahydrofolate + ATP + 4 L-glutamate -> 10-formyltetrahydrofolate-[Glu](5) + ADP + 3 H2O + H+ + phosphate  (cytosol)
   Genes: CB17B_RS12040 and CB17B_RS12040
   MetaNetX MNXR81305

6. Methenyltetrahydrofolate Cyclohydrolase (MTHFC), EC 3.5.4.9
   H2O + 5,10-Methenyltetrahydrofolate <-> 10-Formyltetrahydrofolate + H+  (cytosol)
   Genes: (CB17B_RS00850 or WP_012423596.1) or (CB17B_RS11560 and CB17B_RS11560)
   Rhea 23703; KEGG R01655; MetaNetX MNXR101748

7. Glutamate formiminotransferase (EC 2.1.2.5) @ Glutamate formyltransferase (GLUFORT)
   5-Formiminotetrahydrofolate + L-glutamate <-> N-Formimidoyl-L-glutamate + H+ + 5,6,7,8-Tetrahydrofolate  (cytosol)
   Genes: WP_012425554.1 or CB17B_RS05910
   MetaNetX MNXR32839

8. Glycine Cleavage System (GLYCL), EC 2.1.2.10
   Glycine + NAD+ + 5,6,7,8-Tetrahydrofolate -> CO2 + 5,10-Methylenetetrahydrofolate + NADH + Ammonium  (cytosol)
   Genes: CB17B_RS05375 or WP_012425200.1
   MetaNetX MNXR83036

9. methylenetetrahydrofolate reductase NADPH2 (METFR), EC 1.5.1.20
   5-Methyltetrahydrofolate + NADP+ <-> 2 H+ + 5,10-Methylenetetrahydrofolate + NADPH  (cytosol)
   Genes: CB17B_RS13650
   MetaNetX MNXR3645

10. Methylenetetrahydrofolate Dehydrogenase (NADP) (MTHFD), EC 1.5.1.5
   5,10-Methylenetetrahydrofolate + NADP+ <-> 5,10-Methenyltetrahydrofolate + NADPH  (cytosol)
   Genes: CB17B_RS11560 and CB17B_RS11560
   Rhea 22815; KEGG R01220; MetaNetX MNXR101749

11. aminomethyltransferase (FOMETR)
   5-formyltetrahydrofolate(2-) + H+ <-> H2O + 5,10-Methenyltetrahydrofolate  (cytosol)
   Genes: WP_012425200.1 or CB17B_RS05375
   MetaNetX MNXR2272

12. Formiminotetrahydrofolate Cyclodeaminase (Ec 4.3.1.4) (FORTHFC), EC 3.2.1.18
   5-Formiminotetrahydrofolate + 2 H+ <-> 5,10-Methenyltetrahydrofolate + Ammonium  (cytosol)
   Genes: CB17B_RS11805
   MetaNetX MNXR82885

13. rxn03005 (THFHL)
   N2-Formyl-N1-(5-phospho-D-ribosyl)glycinamide + 2 H+ + 5,6,7,8-Tetrahydrofolate <-> N1-(5-Phospho-D-ribosyl)glycinamide + H2O + 5,10-Methenyltetrahydrofolate  (cytosol)
   Genes: WP_012425200.1 or CB17B_RS05375

14. alkaline phosphatase (Dihydroneopterin) (AKP1), EC 3.1.3.1
   7,8-dihydroneopterin 3-triphosphate(4-) + 3 H2O -> Dihydroneopterin + 2 H+ + 3 phosphate  (cytosol)
   Genes: WP_012425266.1
   MetaNetX MNXR603

15. dihydroneopterin aldolase (DHNPA), EC 4.1.2.25
   Dihydroneopterin -> 2-Amino-4-hydroxy-6-hydroxymethyl-7,8-dihydropteridine + glycolaldehyde  (cytosol)
   MetaNetX MNXR1567

16. dihydropteroate synthase (DHPS), EC 2.5.1.15
   2-Amino-4-hydroxy-6-hydroxymethyl-7,8-dihydropteridine + 4-Aminobenzoate -> Dihydropteroate + H2O  (cytosol)
   Genes: WP_012425840.1
   MetaNetX MNXR1587

17. dihydrofolate synthase (DHFS), EC 6.3.2.12
   ATP + Dihydropteroate + L-glutamate -> ADP + 7,8-Dihydrofolate + H+ + phosphate  (cytosol)
   Genes: 508765.6.2418_11_19.peg
   MetaNetX MNXR32670

18. dihydrofolate reductase (DHFOR2), EC 1.5.1.3
   7,8-Dihydrofolate + NADP+ <-> Folate + NADPH  (cytosol)
   Genes: CB17B_RS16545
   MetaNetX MNXR2269

19. Meso-diaminopimelate D-dehydrogenase (DAPMDH), EC 1.4.1.16
   meso-2,6-Diaminoheptanedioate + H2O + NADP+ <-> H+ + L-2-Amino-6-oxopimelate + NADPH + Ammonium  (cytosol)
   Genes: 508765.6.3191.peg
   MetaNetX MNXR93769

20. 5-Formethyltetrahydrofolate Cyclo-Ligase (FTHFCL), EC 6.3.3.2
   5-formyltetrahydrofolate(2-) + ATP -> ADP + 5,10-Methenyltetrahydrofolate + phosphate  (cytosol)
   Genes: WP_012425380.1 or CB17B_RS01700
   Rhea 10491; KEGG R02301; MetaNetX MNXR99668

21. GTP 7, 8-8, 9-Dihydrolase (r0120), EC 3.5.4.16
   GTP + H2O -> Formamidopyrimidine nucleoside triphosphate  (cytosol)
   Genes: WP_012423779.1 or CB17B_RS06770
   MetaNetX MNXR2834

22. Formamidopyrimidine Nucleoside Triphosphate 7, 8-8, 9-Dihydrolase (r0775), EC 3.5.4.16
   Formamidopyrimidine nucleoside triphosphate + H2O -> 2,5-Diaminopyrimidine nucleoside triphosphate + Formate + H+  (cytosol)
   Genes: WP_012423779.1 or CB17B_RS06770
   MetaNetX MNXR85297

23. GTP 7, 8-8, 9-Dihydrolase (r0777), EC 3.5.4.16
   2,5-Diaminopyrimidine nucleoside triphosphate -> 2,5-Diamino-6-(5-triphosphoryl-3,4-trihydroxy-2-oxopentyl)- amino-4-oxopyrimidine  (cytosol)
   Genes: WP_012423779.1 or CB17B_RS06770
   MetaNetX MNXR74388

24. 2-Amino-4-Hydroxy-6- (Erythro-1, 2, 3-Trihydroxypropyl) Dihydropteridine Triphosphate 7, 8-8, 9-Dihydrolase (r0708), EC 3.5.4.16
   7,8-dihydroneopterin 3-triphosphate(4-) + H2O -> 2,5-Diamino-6-(5-triphosphoryl-3,4-trihydroxy-2-oxopentyl)- amino-4-oxopyrimidine  (cytosol)
   Genes: WP_012423779.1 or CB17B_RS06770
   MetaNetX MNXR74304